Purine metabolism - Chlamydia trachomatis Sweden2
KEGG pathway csw00230
Organism: Chlamydia trachomatis Sweden2 (Prokaryotes > Bacteria > Chlamydiota > Chlamydia)
Projected from a reference pathway through KEGG orthologs, so not all of it need apply to this organism.
Class: Metabolism > Nucleotide metabolism

[Deoxyribonucleotide biosynthesis, ADP/GDP/CDP/UDP => dATP/dGTP/dCTP/dUTP (module M00053, complete in this genome)]
Step 1: ADP => dADP. dADP + Thioredoxin disulfide + H2O <=> Thioredoxin + ADP (R02017, EC 1.17.4.1). Catalysed by ribonucleoside-diphosphate reductase alpha chain: nrdA (SW2_8421); ribonucleoside-diphosphate reductase beta chain: nrdB (SW2_8431).
Step 2: dADP <=> dATP. ATP + dADP <=> ADP + dATP (R01137, EC 2.7.4.6). Catalysed by nucleoside-diphosphate kinase: ndk (SW2_5101).
Step 3: New starting compound: GDP => dGDP. dGDP + Thioredoxin disulfide + H2O <=> GDP + Thioredoxin (R02019, EC 1.17.4.1). Catalysed by ribonucleoside-diphosphate reductase alpha chain: nrdA; ribonucleoside-diphosphate reductase beta chain: nrdB.
Step 4: dGDP <=> dGTP. ATP + dGDP <=> ADP + dGTP (R01857, EC 2.7.4.6). Catalysed by nucleoside-diphosphate kinase: ndk.
Step 5: New starting compound: CDP => dCDP. dCDP + Thioredoxin disulfide + H2O <=> Thioredoxin + CDP (R02024, EC 1.17.4.1). Catalysed by ribonucleoside-diphosphate reductase alpha chain: nrdA; ribonucleoside-diphosphate reductase beta chain: nrdB.
Step 6: dCDP => dCTP. ATP + dCDP <=> ADP + dCTP (R02326, EC 2.7.4.6). Catalysed by nucleoside-diphosphate kinase: ndk.
Step 7: New starting compound: UDP => dUDP. dUDP + Thioredoxin disulfide + H2O <=> Thioredoxin + UDP (R02018, EC 1.17.4.1). Catalysed by ribonucleoside-diphosphate reductase alpha chain: nrdA; ribonucleoside-diphosphate reductase beta chain: nrdB.
Step 8: dUDP => dUTP. ATP + dUDP <=> ADP + dUTP (R02331, EC 2.7.4.6). Catalysed by nucleoside-diphosphate kinase: ndk.

[Adenine ribonucleotide degradation, AMP => Urate (module M00958, partly present)]
Step 1: AMP => IMP. Reaction R00181. No gene is listed for this step.
Step 2: IMP => Inosine. IMP + H2O <=> Inosine + Orthophosphate (R01126, EC 3.1.3.5). Catalysed by 5'/3'-nucleotidase: surE (SW2_2191).
Step 3: From the substrate of step 1: AMP => Adenosine. AMP + H2O <=> Adenosine + Orthophosphate (R00183, EC 3.1.3.5). Catalysed by 5'/3'-nucleotidase: surE.
Step 4: Adenosine => Inosine. Adenosine + H2O <=> Inosine + Ammonia (R01560, EC 3.5.4.4). Catalysed by purine-nucleoside/S-methyl-5'-thioadenosine phosphorylase / adenosine deaminase: SW2_0571.
Step 5: Inosine <=> Hypoxanthine. Inosine + Orthophosphate <=> Hypoxanthine + alpha-D-Ribose 1-phosphate (R01863, EC 2.4.2.1). Catalysed by purine-nucleoside/S-methyl-5'-thioadenosine phosphorylase / adenosine deaminase: SW2_0571.
Step 6: Hypoxanthine => Xanthine. Reaction R01768 or R01769. No gene is listed for this step.
Step 7: Xanthine => Urate. Reaction R02103 or R02107. No gene is listed for this step.

[Adenine ribonucleotide biosynthesis, IMP => ADP,ATP (module M00049, partly present)]
Step 1: IMP => N6-(1,2-Dicarboxyethyl)-AMP. Reaction R01135. No gene is listed for this step.
Step 2: N6-(1,2-Dicarboxyethyl)-AMP => AMP. Reaction R01083. No gene is listed for this step.
Step 3: AMP <=> ADP. ATP + AMP <=> 2 ADP (R00127, EC 2.7.4.3). Catalysed by adenylate kinase: adk (SW2_1291).
Step 4: ADP <=> ATP. ATP + NDP <=> ADP + Nucleoside triphosphate (R00331, EC 2.7.4.6). Catalysed by nucleoside-diphosphate kinase: ndk.

[Guanine ribonucleotide biosynthesis, IMP => GDP,GTP (module M00050, partly present)]
Step 1: IMP => Xanthosine 5'-phosphate. Reaction R01130. No gene is listed for this step.
Step 2: Xanthosine 5'-phosphate => GMP. Reaction R01230 or R01231. No gene is listed for this step.
Step 3: GMP <=> GDP. ATP + GMP <=> ADP + GDP (R00332, EC 2.7.4.8). Catalysed by guanylate kinase: gmk (SW2_0301).
Step 4: GDP <=> GTP. ATP + GDP <=> ADP + GTP (R00330, EC 2.7.4.6). Catalysed by nucleoside-diphosphate kinase: ndk.

[Guanine ribonucleotide degradation, GMP => Urate (module M00959, partly present)]
Step 1: GMP => Guanosine. GMP + H2O <=> Guanosine + Orthophosphate (R01227, EC 3.1.3.5). Catalysed by 5'/3'-nucleotidase: surE.
Step 2: Guanosine <=> Guanine. Guanosine + Orthophosphate <=> Guanine + alpha-D-Ribose 1-phosphate (R02147, EC 2.4.2.1). Catalysed by purine-nucleoside/S-methyl-5'-thioadenosine phosphorylase / adenosine deaminase: SW2_0571.
Step 3: Guanine => Xanthine. Reaction R01676. No gene is listed for this step.
Step 4: Xanthine => Urate. Reaction R02103 or R02107. No gene is listed for this step.

[Further reactions]
* AMP => Adenine. AMP + H2O <=> Adenine + D-Ribose 5-phosphate (R00182, EC 3.2.2.4). Catalysed by AMP nucleosidase: amn (SW2_7631).
* dAMP <=> dADP. ATP + dAMP <=> ADP + dADP (R01547, EC 2.7.4.3). Catalysed by adenylate kinase: adk.
* dAMP <=> Deoxyadenosine. dAMP + H2O <=> Deoxyadenosine + Orthophosphate (R02088, EC 3.1.3.5). Catalysed by 5'/3'-nucleotidase: surE.
* Adenosine <=> Adenine. Adenosine + Orthophosphate <=> Adenine + alpha-D-Ribose 1-phosphate (R01561, EC 2.4.2.1). Catalysed by purine-nucleoside/S-methyl-5'-thioadenosine phosphorylase / adenosine deaminase: SW2_0571.
* Xanthosine 5'-phosphate => Xanthosine. Xanthosine 5'-phosphate + H2O <=> Xanthosine + Orthophosphate (R02719, EC 3.1.3.5). Catalysed by 5'/3'-nucleotidase: surE.
* dGTP => dGMP. dGTP + H2O <=> dGMP + Diphosphate (R01855, EC 3.6.1.-). Catalysed by XTP/dITP diphosphohydrolase: SW2_6161.
* dGMP <=> Deoxyguanosine. dGMP + H2O <=> Deoxyguanosine + Orthophosphate (R01968, EC 3.1.3.5). Catalysed by 5'/3'-nucleotidase: surE.
* dGMP <=> dGDP. ATP + dGMP <=> ADP + dGDP (R02090, EC 2.7.4.8). Catalysed by guanylate kinase: gmk.
* dZMP => dZDP. dZMP + ATP <=> dZDP + ADP (R12852, EC 2.7.4.8). Catalysed by guanylate kinase: gmk.
* dZDP => dZTP. dZDP + ATP <=> dZTP + ADP (R12853, EC 2.7.4.6). Catalysed by nucleoside-diphosphate kinase: ndk.
* IDP <=> ITP. ATP + IDP <=> ADP + ITP (R00722, EC 2.7.4.6). Catalysed by nucleoside-diphosphate kinase: ndk.
* ITP => IMP. ITP + H2O <=> IMP + Diphosphate (R00720, EC 3.6.1.66). Catalysed by XTP/dITP diphosphohydrolase: SW2_6161.
* XTP => Xanthosine 5'-phosphate. XTP + H2O <=> Xanthosine 5'-phosphate + Diphosphate (R02720, EC 3.6.1.66). Catalysed by XTP/dITP diphosphohydrolase: SW2_6161.
* dIDP <=> dITP. ATP + dIDP <=> ADP + dITP (R03530, EC 2.7.4.6). Catalysed by nucleoside-diphosphate kinase: ndk.
* dITP => 2'-Deoxyinosine 5'-phosphate. dITP + H2O <=> 2'-Deoxyinosine 5'-phosphate + Diphosphate (R03531, EC 3.6.1.66). Catalysed by XTP/dITP diphosphohydrolase: SW2_6161.
* 3'-AMP => Adenosine. 3'-AMP + H2O <=> Adenosine + Orthophosphate (R01562, EC 3.1.3.6). Catalysed by 5'/3'-nucleotidase: surE.
* Guanosine 3'-phosphate => Guanosine. Guanosine 3'-phosphate + H2O <=> Guanosine + Orthophosphate (R02148, EC 3.1.3.6). Catalysed by 5'/3'-nucleotidase: surE.

[Modules complete in this genome]
* Deoxyribonucleotide biosynthesis, ADP/GDP/CDP/UDP => dATP/dGTP/dCTP/dUTP (M00053)
